Murein Biosynthesis in Aphanizomenon flos aquae NIES 81
Subsystem of EMBL GEMs Aphanizomenon flos aquae NIES 81, a genome-scale metabolic model of Aphanizomenon flos aquae NIES 81. It holds 11 reactions and 4 genes.
The model file names no subsystems; reactions are grouped by the subsystem or pathway that their identifiers have in BiGG, VMH, KEGG or MetaCyc, so a group may be only a fragment of its pathway.

1. Murein D,D-carboxypeptidase (murein5p3p) (periplasm) (MDDCP5pp), EC 3.4.16.4
   H2O + Two linked disacharide pentapeptide and tripeptide murein units (uncrosslinked, middle of chain) -> D-Alanine + Two linked disacharide tetrapeptide and tripeptide murein units (uncrosslinked, middle of chain)  (periplasm)
   Genes: WP_027403507.1

2. Murein polymerizing transglycosylase (MPTG)
   2 Undecaprenyl-diphospho-N-acetylmuramoyl-(N-acetylglucosamine)-L-ala-D-glu-meso-2,6-diaminopimeloyl-D-ala-D-ala [cytosol] -> 2 H+ [cytosol] + 2 Undecaprenyl diphosphate [cytosol] + Two linked disacharide pentapeptide murein units (uncrosslinked, middle of chain) [periplasm]
   Genes: WP_027401282.1 or WP_027401812.1

3. Murein crosslinking transpeptidase 1A:(A2pm->D-ala) (periplasm) (MCTP1App)
   Two linked disacharide pentapeptide murein units (uncrosslinked, middle of chain) -> D-Alanine + Two disacharide linked murein units, pentapeptide crosslinked tetrapeptide (A2pm->D-ala) (middle of chain)  (periplasm)
   Genes: WP_027403604.1

4. Murein D,D-carboxypeptidase (murein5px4p) (periplasm) (MDDCP1pp), EC 3.4.16.4
   H2O + Two disacharide linked murein units, pentapeptide crosslinked tetrapeptide (A2pm->D-ala) (middle of chain) -> D-Alanine + Two disacharide linked murein units, tetrapeptide corsslinked tetrapeptide (A2pm->D-ala) (middle of chain)  (periplasm)
   Genes: WP_027403507.1

5. Murein crosslinking transpeptidase 1B:(A2pm->A2pm) (periplasm) (MCTP1Bpp)
   Two linked disacharide pentapeptide murein units (uncrosslinked, middle of chain) -> D-Alanyl-D-alanine + Two disacharide linked murein units, pentapeptide corsslinked tripeptide (A2pm->A2pm) (middle of chain)  (periplasm)
   Genes: WP_027403604.1

6. Murein L,D-carboxypeptidase (murein5px3p) (periplasm) (MLDCP3App), EC 3.4.17.13
   H2O + Two disacharide linked murein units, pentapeptide corsslinked tripeptide (A2pm->A2pm) (middle of chain) -> D-Alanyl-D-alanine + Two disacharide linked murein units, tripeptide crosslinked tripeptide (A2pm->A2pm) (middle of chain)  (periplasm)

7. Murein D,D-carboxypeptidase (murein5p5p) (periplasm) (MDDCP3pp), EC 3.4.16.4
   H2O + Two linked disacharide pentapeptide murein units (uncrosslinked, middle of chain) -> D-Alanine + Two linked disacharide pentapeptide and tetrapeptide murein units (uncrosslinked, middle of chain)  (periplasm)
   Genes: WP_027403507.1

8. Murein D,D-carboxypeptidase (murein5p4p) (periplasm) (MDDCP4pp), EC 3.4.16.4
   H2O + Two linked disacharide pentapeptide and tetrapeptide murein units (uncrosslinked, middle of chain) -> D-Alanine + Two linked disacharide tetrapeptide murein units (uncrosslinked, middle of chain)  (periplasm)
   Genes: WP_027403507.1

9. Murein polymerizing transglycosylase 2 (three linked units) (MPTG2)
   Undecaprenyl-diphospho-N-acetylmuramoyl-(N-acetylglucosamine)-L-ala-D-glu-meso-2,6-diaminopimeloyl-D-ala-D-ala [cytosol] + Two linked disacharide pentapeptide murein units (uncrosslinked, middle of chain) [periplasm] -> H+ [cytosol] + Undecaprenyl diphosphate [cytosol] + Three linked disacharide pentapeptide murein units (uncrosslinked, middle of chain) [periplasm]
   Genes: WP_027401812.1

10. Murein crosslinking transpeptidase 1A:(A2pm->D-ala) (periplasm) (MCTP2App)
   Three linked disacharide pentapeptide murein units (uncrosslinked, middle of chain) -> 2 D-Alanine + Three disacharide linked murein units (pentapeptide crosslinked tetrapeptide (A2pm->D-ala) tetrapeptide corsslinked tetrapeptide (A2pm->D-ala)) (middle of chain)  (periplasm)
   Genes: WP_027403604.1

11. Murein D,D-carboxypeptidase (murein5px4px4p) (periplasm) (MDDCP2pp), EC 3.4.16.4
   H2O + Three disacharide linked murein units (pentapeptide crosslinked tetrapeptide (A2pm->D-ala) tetrapeptide corsslinked tetrapeptide (A2pm->D-ala)) (middle of chain) -> D-Alanine + Three disacharide linked murein units (tetrapeptide crosslinked tetrapeptide (A2pm->D-ala) & tetrapeptide corsslinked tetrapeptide (A2pm->D-ala)) (middle of chain)  (periplasm)
   Genes: WP_027403507.1